UTP and CTP de novo biosynthesis in an organism or community that the file does not name
Subsystem of Oscillatoria-nigro-viridis (paromita98/RECONSTRUCTION-OF-GENOME-SCALE-METABOLIC-MODEL), a genome-scale metabolic model of an organism or community that the file does not name. It holds 17 reactions and 3 genes.

reaction | equation | compartment | EC | gene rule | PMID
ATP:2'-deoxy-5-hydroxymethylcytidine-5'-diphosphate phosphotransferase | ATP + 2'-Deoxy-5-hydroxymethylcytidine-5'-diphosphate <-> ADP + 2'-Deoxy-5-hydroxymethylcytidine-5'-triphosphate | cytosol | 2.7.4.6 | - | -
ATP:UDP phosphotransferase | ATP + UDP <-> ADP + UTP | cytosol | 2.7.4.6 | - | -
UTP:ammonia ligase(ADP-forming) | NH3 + ATP + UTP -> Phosphate + 2 H+ + ADP + CTP | cytosol | 6.3.4.2 | NC_019729_1_1265585_1267168 | -
ATP:CDP phosphotransferase | ATP + CDP <-> ADP + CTP | cytosol | 2.7.4.6 | - | -
UTP:L-glutamine amido-ligase (ADP-forming) | H2O + ATP + L-Glutamine + UTP -> Phosphate + 2 H+ + ADP + L-Glutamate + CTP | cytosol | 6.3.4.2 | NC_019729_1_1265585_1267168 | -
ATP:UMP phosphotransferase | H+ + ATP + UMP <-> ADP + UDP | cytosol | 2.7.4.22, 2.7.4.14, 2.7.4.5 | NC_019729_1_7419212_7419910 | -
ATP:GDP phosphotransferase | ATP + GDP <-> ADP + GTP | cytosol | 2.7.4.6 | - | -
ATP:nucleoside-diphosphate phosphotransferase | ATP + NDP <-> ADP + NTP | cytosol | 2.7.4.6 | - | -
ATP:CMP phosphotransferase | H+ + ATP + CMP -> ADP + CDP | cytosol | 2.7.4.14, 2.7.4.25 | NC_019729_1_2600963_2599362 or NC_019729_1_7419212_7419910 | -
ATP:IDP phosphotransferase | ATP + IDP <-> ADP + ITP | cytosol | 2.7.4.6 | - | -
ATP:dADP phosphotransferase | ATP + dADP <-> ADP + dATP | cytosol | 2.7.4.6 | - | -
ATP:dCMP phosphotransferase | H+ + ATP + dCMP <-> ADP + dCDP | cytosol | 2.7.4.14, 2.7.4.25 | NC_019729_1_2600963_2599362 or NC_019729_1_7419212_7419910 | -
ATP:dCDP phosphotransferase | ATP + dCDP <-> ADP + dCTP | cytosol | 2.7.4.6 | - | -
ATP:dGDP phosphotransferase | ATP + dGDP <-> ADP + dGTP | cytosol | 2.7.4.6 | - | -
ATP:dTDP phosphotransferase | ATP + dTDP <-> ADP + TTP | cytosol | 2.7.4.6 | - | -
ATP:dUDP phosphotransferase | ATP + dUDP <-> ADP + dUTP | cytosol | 2.7.4.6 | - | -
ATP:dIDP phosphotransferase | ATP + dIDP <-> ADP + dITP | cytosol | 2.7.4.6 | - | -